Glycolysis/gluconeogenesis in Escherichia coli DEC15A
Subsystem of AGORA2 Escherichia coli DEC15A, a genome-scale metabolic model of Escherichia coli DEC15A, version 2.01. It holds 37 reactions and 68 genes.

- H2O + Salicin 6-phosphate → 2-(Hydroxymethyl)phenol + D-Glucose 6-phosphate in the cytosol. 6-phospho-beta-glucosidase (EC 3.2.1.86), encoded by WP_000643232.1 or BC78_RS03480 or WP_000078722.1 or BC78_RS15235 or BC78_RS07865 or WP_000012618.1 or WP_001307385.1 or WP_000110316.1. MetaNetX MNXR68225.
- D-Glucose 6-phosphate ⇌ beta-D-glucose 6-phosphate in the cytosol. alpha-D-Glucose 6-phosphate ketol-isomerase (EC 5.3.1.9), encoded by WP_000789987.1 or BC78_RS01745. MetaNetX MNXR69084.
- beta-D-glucose 6-phosphate ⇌ D-Fructose 6-phosphate in the cytosol. beta-D-Glucose 6-phosphate ketol-isomerase (EC 5.3.1.9), encoded by WP_000789987.1 or BC78_RS01745. MetaNetX MNXR82946.
- ATP + D-Fructose 6-phosphate → ADP + D-Fructose 1,6-bisphosphate + H+ in the cytosol. Phosphofructokinase (EC 2.7.1.11), encoded by 868206.3.2188_23.peg or 868206.3.4227_22.peg. MetaNetX MNXR102507.
- D-Fructose 1,6-bisphosphate ⇌ Dihydroxyacetone phosphate + Glyceraldehyde 3-phosphate in the cytosol. Fructose-Bisphosphate Aldolase (EC 4.1.2.13), encoded by 868206.3.2736_4.peg or 868206.3.3581_5.peg or 868206.3.4157_5.peg. Rhea 14732; KEGG R01068; MetaNetX MNXR99459.
- Dihydroxyacetone phosphate ⇌ Glyceraldehyde 3-phosphate in the cytosol. Triose-Phosphate Isomerase (EC 5.3.1.1), encoded by 868206.3.4224_45.peg. KEGG R01015; MetaNetX MNXR104918.
- Glyceraldehyde 3-phosphate + NAD+ + phosphate ⇌ 3-Phospho-D-glyceroyl phosphate + H+ + NADH in the cytosol. Glyceraldehyde-3-Phosphate Dehydrogenase (EC 1.2.1.12, 1.2.1.59), encoded by 868206.3.1778_11.peg. Rhea 10303; KEGG R01061; MetaNetX MNXR100040.
- 3-Phospho-D-glyceroyl phosphate + H2O → 3-Phospho-D-glycerate + H+ + phosphate in the cytosol. Acylphosphatase (EC 3.6.1.7), encoded by BC78_RS18980. KEGG R01515; MetaNetX MNXR95410.
- 3-Phospho-D-glycerate + ATP ⇌ 3-Phospho-D-glyceroyl phosphate + ADP in the cytosol. Phosphoglycerate Kinase (EC 2.7.2.3), encoded by 868206.3.3582_30.peg. Rhea 14804; KEGG R01512; MetaNetX MNXR102538.
- D-Glycerate 2-phosphate ⇌ 3-Phospho-D-glycerate in the cytosol. Phosphoglycerate Mutase (EC 5.4.2.1, 5.4.2.11, 5.4.2.12), encoded by 868206.3.5228_33.peg or 868206.3.734_33.peg. Rhea 15904; KEGG R01518; MetaNetX MNXR102547.
- D-Fructose 1,6-bisphosphate + H2O → D-Fructose 6-phosphate + phosphate in the cytosol. Fructose-Bisphosphatase (EC 3.1.3.11), encoded by 868206.3.3591_10.peg or 868206.3.4218_10.peg or 868206.3.5084_8.peg. MetaNetX MNXR99465.
- D-Glucose 6-phosphate ⇌ D-Fructose 6-phosphate in the cytosol. Glucose-6-Phosphate Isomerase (EC 5.3.1.9), encoded by 868206.3.4863_27.peg. MetaNetX MNXR102535.
- beta D-Glucose 1-phosphate ⇌ beta-D-glucose 6-phosphate in the cytosol. phosphoglucomutase (EC 5.4.2.2), encoded by (BC78_RS16200 or WP_000775799.1) or (WP_000775799.1 or BC78_RS16200). MetaNetX MNXR6562.
- D-Glucose 1-phosphate ⇌ D-Glucose 6-phosphate in the cytosol. Phosphoglucomutase (EC 5.4.2.2, 5.4.2.5, 5.4.2.8), encoded by (BC78_RS20600 or WP_001295675.1) or (WP_000775799.1 or BC78_RS16200). KEGG R08639; MetaNetX MNXR102548.
- H2O + Salicin 6-phosphate → 2-(Hydroxymethyl)phenol + beta-D-glucose 6-phosphate in the cytosol. Salicin 6 phosphate glucohydrolase (EC 3.2.1.86), encoded by BC78_RS08805 or (BC78_RS15235 or WP_000643232.1 or WP_000078722.1 or BC78_RS03480 or BC78_RS07865 or WP_001307385.1 or WP_000012618.1 or WP_000110316.1) or (BC78_RS07865 or WP_000643232.1 or BC78_RS03480 or WP_000078722.1 or BC78_RS15235 or WP_000110316.1 or WP_000012618.1 or WP_001307385.1). MetaNetX MNXR54928.
- Arbutin 6-phosphate + H2O → D-Glucose 6-phosphate + Hydroquinone in the cytosol. Arbutin 6-phosphate glucohydrolase (EC 3.2.1.86), encoded by BC78_RS07865 or WP_000078722.1 or WP_000643232.1 or BC78_RS03480 or BC78_RS15235 or WP_000110316.1 or WP_000012618.1 or WP_001307385.1. MetaNetX MNXR80352.
- Arbutin 6-phosphate + H2O → beta-D-glucose 6-phosphate + Hydroquinone in the cytosol. Arbutin 6-phosphate glucohydrolase (EC 3.2.1.86), encoded by BC78_RS08805 or (WP_001307385.1 or WP_000012618.1 or WP_000110316.1 or BC78_RS15235 or BC78_RS03480 or WP_000078722.1 or WP_000643232.1 or BC78_RS07865) or (WP_001307385.1 or WP_000012618.1 or WP_000110316.1 or BC78_RS15235 or BC78_RS03480 or WP_000643232.1 or WP_000078722.1 or BC78_RS07865). MetaNetX MNXR79708.
- alpha-D-Hexose 1-phosphate ⇌ alpha-D-Hexose 6-phosphate in the cytosol. alpha-D-Hexose 1-phosphate 1,6-phosphomutase, encoded by BC78_RS16200 or WP_000775799.1.
- Ethanol + NAD+ ⇌ Acetaldehyde + H+ + NADH in the cytosol. alcohol dehydrogenase (ethanol) (EC 1.1.1.1, 1.1.1.71), encoded by (BC78_RS16645 or WP_001443420.1 or BC78_RS00560 or BC78_RS15495 or BC78_RS02545 or WP_000737352.1 or BC78_RS22230) or (BC78_RS00560 or WP_001443420.1 or BC78_RS16645 or BC78_RS02545 or WP_000737352.1 or BC78_RS22230 or BC78_RS15495). Rhea 25293; KEGG R00754; MetaNetX MNXR95725.
- Acetaldehyde + H2O + NAD+ → Acetate + 2 H+ + NADH in the cytosol. Aldehyde Dehydrogenase (Acetaldehyde, NAD) (EC 1.2.1.3, 1.2.1.5), encoded by WP_000138620.1 or WP_001075715.1 or WP_000153502.1 or WP_000115970.1 or WP_000183978.1. Rhea 25297; KEGG R00710; MetaNetX MNXR95749.
- Acetate + ATP + CoA → Acetyl-CoA + AMP + Diphosphate in the cytosol. Acetyl Coenzyme A Synthetase (EC 6.2.1.1), encoded by BC78_RS01535 or WP_000078239.1. Rhea 23179; KEGG R00235; MetaNetX MNXR95413.
- S-Acetyldihydrolipoamide + CoA ⇌ Acetyl-CoA + dihydrolipoamide in the cytosol. pyruvate dehydrogenase (dihydrolipoamide) reversible (EC 2.3.1.12), encoded by BC78_RS23220. MetaNetX MNXR55828.
- dihydrolipoamide + NAD+ → H+ + lipoamide + NADH in the cytosol. pyruvate dehydrogenase (dihydrolipoamide dehydrogenase) (EC 1.8.1.4), encoded by BC78_RS23215 or BC78_RS23215 or BC78_RS22370. MetaNetX MNXR55548.
- D-Glyceraldehyde + H2O + NAD+ → D-glycerate + 2 H+ + NADH in the cytosol. aldehyde dehydrogenase D glyceraldehyde NAD, encoded by WP_000153502.1 or WP_000115970.1 or WP_000183978.1 or WP_000138620.1 or WP_001075715.1.
- 6-Phospho-beta-D-glucosyl-(1,4)-D-glucose + H2O → D-Glucose 6-phosphate + D-glucose in the cytosol. 6-phospho-beta-glucosidase (EC 3.2.1.86), encoded by (WP_000110316.1 or WP_000012618.1 or WP_001307385.1 or BC78_RS07865 or WP_000078722.1 or BC78_RS03480 or WP_000643232.1 or BC78_RS15235) or (WP_000078722.1 or WP_000643232.1 or BC78_RS03480 or BC78_RS15235 or BC78_RS07865 or WP_000012618.1 or WP_001307385.1 or WP_000110316.1). MetaNetX MNXR93692.
- beta D-glucose ⇌ D-glucose in the cytosol. aldose 1-epimerase (glucose), reversible (EC 5.1.3.3), encoded by (WP_001167553.1 or BC78_RS20280) or BC78_RS20265. MetaNetX MNXR93728.
- ATP + D-glucose → ADP + D-Glucose 6-phosphate + H+ in the cytosol. Hexokinase (D-Glucose:ATP) (EC 2.7.1.1, 2.7.1.2), encoded by BC78_RS10365 or WP_000170346.1. Rhea 17828; KEGG R00299; MetaNetX MNXR100612.
- D-Glycerate 2-phosphate ⇌ H2O + Phosphoenolpyruvate in the cytosol. Enolase (EC 4.2.1.11), encoded by 868206.3.3408_3.peg. Rhea 10167; KEGG R00658; MetaNetX MNXR97932.
- ADP + H+ + Phosphoenolpyruvate → ATP + Pyruvate in the cytosol. Pyruvate Kinase (EC 2.7.1.40), encoded by 868206.3.2138_36.peg or 868206.3.2323_36.peg. Rhea 18160; KEGG R00200; MetaNetX MNXR103371.
- L-lactate + NAD+ ⇌ H+ + NADH + Pyruvate in the cytosol. L-Lactate Dehydrogenase (EC 1.1.1.27), encoded by BC78_RS02630 or BC78_RS02630. Rhea 23447; KEGG R00703; MetaNetX MNXR101040.
- ATP + H2O + Pyruvate → AMP + 2 H+ + Phosphoenolpyruvate + phosphate in the cytosol. phosphoenolpyruvate synthase (EC 2.7.9.2), encoded by BC78_RS14170 or WP_000069375.1. MetaNetX MNXR4414.
- ATP + D-Fructose 1-phosphate → ADP + D-Fructose 1,6-bisphosphate + H+ in the cytosol. fructose-1-phosphate kinase (EC 2.7.1.56), encoded by (unknown gene and (BC78_RS11315 or WP_000091263.1)) or (BC78_RS20275 or WP_000053415.1). MetaNetX MNXR2301.
- D-Glucose 1-phosphate + H2O → D-glucose + phosphate in the cytosol. Glucose-1-phosphatase, irreversible, encoded by BC78_RS17345.
- ATP + D-Glucose 1-phosphate + H+ → ADP alpha-D-glucoside(2-) + Diphosphate in the cytosol. glucose-1-phosphate adenylyltransferase (EC 2.7.7.27), encoded by (WP_000253975.1 or BC78_RS05240) and unknown gene. MetaNetX MNXR33815.
- ATP + beta D-glucose → ADP + beta-D-glucose 6-phosphate + H+ in the cytosol. ATPD-glucose 6-phosphotransferase (EC 2.7.1.1), encoded by WP_000170346.1 or BC78_RS10365. MetaNetX MNXR5673.
- 3-Phospho-D-erythronate ⇌ H2O + Phosphoenol-4-deoxy-3-tetrulosonate in the cytosol. 3-Phospho-D-erythronate hydro-lyase, encoded by WP_001255609.1 or BC78_RS10895.
- ATP + D-Tagatose 6-phosphate → ADP + H+ + D-Tagatose 1,6-biphosphate in the cytosol. Phosphofructokinase (EC 2.7.1.11), encoded by (unknown gene and (WP_000091263.1 or BC78_RS11315)) or BC78_RS04670 or (WP_000053415.1 or BC78_RS20275). MetaNetX MNXR4173.

Genes: WP_000643232.1, BC78_RS03480, WP_000078722.1, BC78_RS15235, BC78_RS07865, WP_000012618.1, WP_001307385.1, WP_000110316.1, BC78_RS08805, BC78_RS01535, WP_000078239.1, BC78_RS18980, BC78_RS16200, WP_000775799.1, BC78_RS16645, WP_001443420.1, BC78_RS00560, BC78_RS15495, BC78_RS02545, WP_000737352.1, BC78_RS22230, WP_000138620.1, WP_001075715.1, WP_000153502.1, WP_000115970.1, WP_000183978.1, 868206.3.3408_3.peg, 868206.3.2736_4.peg, 868206.3.3581_5.peg, 868206.3.4157_5.peg, 868206.3.3591_10.peg, 868206.3.4218_10.peg, 868206.3.5084_8.peg, BC78_RS11315, WP_000091263.1, BC78_RS20275, WP_000053415.1, BC78_RS17345, WP_000789987.1, BC78_RS01745, WP_001167553.1, BC78_RS20280, BC78_RS20265, 868206.3.1778_11.peg, WP_000253975.1, BC78_RS05240, BC78_RS10365, WP_000170346.1, BC78_RS02630, BC78_RS23220, BC78_RS23215, BC78_RS22370, WP_001255609.1, BC78_RS10895, 868206.3.2188_23.peg, 868206.3.4227_22.peg, BC78_RS04670, 868206.3.4863_27.peg, 868206.3.3582_30.peg, 868206.3.5228_33.peg, 868206.3.734_33.peg, BC78_RS20600, WP_001295675.1, BC78_RS14170, WP_000069375.1, 868206.3.2138_36.peg, 868206.3.2323_36.peg, 868206.3.4224_45.peg